Citric acid cycle in Salmonella enterica subsp enterica serovar Newport str CVM 21550
Subsystem of AGORA2 Salmonella enterica subsp enterica serovar Newport str CVM 21550, a genome-scale metabolic model of Salmonella enterica subsp enterica serovar Newport str CVM 21550, version 2.01. It holds 23 reactions and 40 genes.

1. aconitase (half-reaction A, Citrate hydro-lyase), EC 4.2.1.3
   Citrate <-> cis-Aconitate + H2O  (cytosol)
   Genes: SEEN550_RS19205 or (SEEN550_RS10740 and (SEEN550_RS10740 or WP_000099475.1))

2. aconitase (half-reaction B, Isocitrate hydro-lyase), EC 4.2.1.3
   cis-Aconitate + H2O <-> Isocitrate  (cytosol)
   Genes: SEEN550_RS19205 or (SEEN550_RS10740 and (WP_000099475.1 or SEEN550_RS10740))

3. isocitrate dehydrogenase NAD irreversible
   Isocitrate + NAD+ -> 2-Oxoglutarate + CO2 + NADH  (cytosol)

4. 2-oxoglutarate dehydrogenase, EC 1.2.4.2
   2-Oxoglutarate + H+ + Thiamine diphosphate -> 3-Carboxy-1-hydroxypropyl-ThPP + CO2  (cytosol)
   Genes: 796733.3.3153_11.peg or 796733.3.3154_12.peg or 796733.3.638_13.peg

5. 3-Carboxy-1-hydroxypropyl-ThPP:lipoamide, EC 1.2.4.2
   3-Carboxy-1-hydroxypropyl-ThPP + lipoamide <-> S-Succinyldihydrolipoamide + Thiamine diphosphate  (cytosol)
   Genes: 796733.3.3153_11.peg or 796733.3.3154_12.peg or 796733.3.638_13.peg

6. Isocitrate Dehydrogenase (NADP), EC 1.1.1.42
   Isocitrate + NADP+ -> 2-Oxoglutarate + CO2 + NADPH  (cytosol)
   Genes: 796733.3.3683_7.peg

7. Isocitrate lyase, EC 4.1.3.1
   Isocitrate -> glyoxylate + Succinate  (cytosol)
   Genes: 796733.3.2230_41.peg

8. succinate dehydrogenase
   FAD + Succinate -> FADH2 + Fumarate  (cytosol)

9. fumarate reductase, EC 1.3.99.1
   Fumarate + Menaquinol 8 -> Menaquinone 8 + Succinate  (cytosol)
   Genes: 796733.3.2846_26.peg or 796733.3.2847_24.peg or 796733.3.2849_22.peg

10. succinate dehydrogenase (irreversible) (menaquinone8)
   Menaquinone 8 + Succinate -> Fumarate + Menaquinol 8  (cytosol)
   Genes: 796733.3.3149_29.peg or 796733.3.3150_33.peg

11. fumarate reductase, EC 1.3.99.1
   2-Demethylmenaquinol 8 + Fumarate -> 2-Demethylmenaquinone 8 + Succinate  (cytosol)
   Genes: 796733.3.2846_26.peg or 796733.3.2847_24.peg or 796733.3.2849_22.peg

12. succinate dehydrogenase (irreversible), EC 1.3.5.2
   Ubiquinone-8 + Succinate -> Fumarate + Ubiquinol-8  (cytosol)
   Genes: 796733.3.3149_29.peg or 796733.3.3150_33.peg

13. fumarate reductase, EC 1.3.99.1
   Fumarate + Ubiquinol-8 -> Ubiquinone-8 + Succinate  (cytosol)

14. succinyl-CoA synthetase (ADP-forming), EC 6.2.1.5
   ATP + CoA + Succinate <-> ADP + phosphate + Succinyl-CoA  (cytosol)
   Genes: 796733.3.3155_21.peg or 796733.3.3156_20.peg

15. succinyl-CoA:enzyme N6-(dihydrolipoyl)lysine S-succinyltransferase, irreversible
   dihydrolipoamide + Succinyl-CoA -> S-Succinyldihydrolipoamide + CoA  (cytosol)
   Genes: 796733.3.3153_11.peg or 796733.3.3154_12.peg or 796733.3.638_13.peg

16. Fumarase, EC 4.2.1.2
   Fumarate + H2O <-> L-malate  (cytosol)
   Genes: 796733.3.2795_35.peg or 796733.3.2833_36.peg or 796733.3.3176.peg or 796733.3.3914_34.peg or 796733.3.3915_36.peg

17. Malate Dehydrogenase, EC 1.1.1.299, 1.1.1.37
   L-malate + NAD+ <-> H+ + NADH + Oxaloacetate  (cytosol)
   Genes: 796733.3.1107_38.peg or 796733.3.1392_38.peg

18. ITP oxaloacetate carboxy lyase adding ITP phosphoenolpyruvate forming, irreversible
   ITP(3-) + Oxaloacetate -> CO2 + IDP(3-) + Phosphoenolpyruvate  (cytosol)
   Genes: SEEN550_RS24745

19. Oxaloacetate synthase, reversible, EC 2.3.3.1, 2.3.3.3, 4.1.3.7
   Citrate + CoA + H+ <-> Acetyl-CoA + H2O + Oxaloacetate  (cytosol)
   Genes: 796733.3.3148.peg

20. phosphoenolpyruvate carboxykinase, EC 4.1.1.49
   ATP + Oxaloacetate -> ADP + CO2 + Phosphoenolpyruvate  (cytosol)
   Genes: SEEN550_RS00905

21. malic enzyme (NAD), EC 1.1.1.38
   L-malate + NAD+ -> CO2 + NADH + Pyruvate  (cytosol)
   Genes: WP_000450509.1 or SEEN550_RS11535

22. Citrate Lyase, EC 4.1.3.6
   Citrate -> Acetate + Oxaloacetate  (cytosol)
   Genes: (SEEN550_RS16725 or SEEN550_RS19760) or (SEEN550_RS16730 or SEEN550_RS19755) or (SEEN550_RS16720 or SEEN550_RS19765)

23. succinate dehyrdogenase, EC 1.3.99.1
   FADH2 + Ubiquinone-8 <-> FAD + Ubiquinol-8  (cytosol)
   Genes: ((SEEN550_RS21330 or SEEN550_RS16145 or WP_000775561.1) and (SEEN550_RS16140 or SEEN550_RS21335)) or SEEN550_RS16155 or SEEN550_RS16150